Cardiolipin Biosynthesis CL(20:5(5Z,8Z,11Z,14Z,17Z)/20:5(5Z,8Z,11Z,14Z,17Z)/20:2(11Z,14Z)/18:2(9Z,12Z)) (SMP0338070)

Organism: Mus musculus
Category: Metabolite Pathway / Metabolic

Summary
Cardiolipin (CL) is an important component of the inner mitochondrial membrane where it constitutes about 20% of the total lipid composition. It is essential for the optimal function of numerous enzymes that are involved in mitochondrial energy metabolism (Wikipedia). Cardiolipin biosynthesis occurs mainly in the mitochondria, but there also exists an alternative synthesis route for CDP-diacylglycerol that takes place in the endoplasmic reticulum. This second route may supplement this pathway. All membrane-localized enzymes are coloured dark green in the image. First, dihydroxyacetone phosphate (or glycerone phosphate) from glycolysis is used by the cytosolic enzyme glycerol-3-phosphate dehydrogenase [NAD(+)] to synthesize sn-glycerol 3-phosphate. Second, the mitochondrial outer membrane enzyme glycerol-3-phosphate acyltransferase esterifies an acyl-group to the sn-1 position of sn-glycerol 3-phosphate to form 1-acyl-sn-glycerol 3-phosphate (lysophosphatidic acid or LPA). Third, the enzyme 1-acyl-sn-glycerol-3-phosphate acyltransferase converts LPA into phosphatidic acid (PA or 1,2-diacyl-sn-glycerol 3-phosphate) by esterifying an acyl-group to the sn-2 position of the glycerol backbone. PA is then transferred to the inner mitochondrial membrane to continue cardiolipin synthesis. Fourth, magnesium-dependent phosphatidate cytidylyltransferase catalyzes the conversion of PA into CDP-diacylglycerol. Fifth, CDP-diacylglycerol--glycerol-3-phosphate 3-phosphatidyltransferase synthesizes phosphatidylglycerophosphate (PGP). Sixth, phosphatidylglycerophosphatase and protein-tyrosine phosphatase dephosphorylates PGP to form phosphatidylglycerol (PG). Last, cardiolipin synthase catalyzes the synthesis of cardiolipin by transferring a phosphatidyl group from a second CDP-diacylglycerol to PG. It requires a divalent metal cation cofactor.

References
PMID 3027100, PMID 3755721, PMID 3015943, PMID 1721057, PMID 16682971, PMID 16141072